One subsystem of AGORA2 Acinetobacter baumannii ABNIH6, a genome-scale metabolic model of Acinetobacter baumannii ABNIH6, version 2.01: 3 reactions and 8 genes.

reaction | equation | compartment | EC | gene rule | PMID
Superoxide Dismutase | 2 H+ + 2 superoxide → Hydrogen peroxide + O2 | cytosol | 1.15.1.1 | Acinetobacter_baumannii_ABNIH6__.RAST.CDS.681 or Acinetobacter_baumannii_ABNIH6__.RAST.CDS.2676 | -
hydrogen peroxide reductase (thioredoxin) | Hydrogen peroxide + Reduced thioredoxin → 2 H2O + Oxidized thioredoxin | cytosol | 1.11.1.7 | Acinetobacter_baumannii_ABNIH6__.RAST.CDS.2011 or Acinetobacter_baumannii_ABNIH6__.RAST.CDS.569 | -
Hydrogen-Peroxide:Hydrogen-Peroxide Oxidoreductase Ec:1.11.1.6 | 2 Hydrogen peroxide → 2 H2O + O2 | cytosol | 1.11.1.6 | Acinetobacter_baumannii_ABNIH6__.RAST.CDS.119 or Acinetobacter_baumannii_ABNIH6__.RAST.CDS.1855 or Acinetobacter_baumannii_ABNIH6__.RAST.CDS.675 or Acinetobacter_baumannii_ABNIH6__.RAST.CDS.425 | -

Subsystem: ROS detoxification